One subsystem of sMtb_BiGG_Identifiers (Braden-Griebel/mycogeneexplorer), a genome-scale metabolic model of Mycobacterium tuberculosis H37Rv: 4 reactions and 4 genes.
The model file names no subsystems; reactions are grouped by the subsystem or pathway that their identifiers have in BiGG, VMH, KEGG or MetaCyc, so a group may be only a fragment of its pathway.

1. Glutamate dehydrogenase (NAD), EC 1.4.1.2, 1.4.1.3, 1.4.1.4
   L-Glutamate + H2O + NAD+ => 2-Oxoglutarate + H+ + NADH + NH3  (cytosol)
   Genes: gdh

2. Ferredoxin-Nitrite Reductase, EC 1.7.7.1
   6 Oxidized ferredoxin + 2 H2O + NH3 <=> 6 Reduced ferredoxin + 6 H+ + Nitrite  (cytosol)
   Genes: sirA

3. nitrite reductase (NADPH), EC 1.7.1.4
   3 H+ + 3 NADPH + Nitrite => H2O + 3 NADP+ + NH4OH  (cytosol)
   Genes: nirB and nirD

4. nitrite reductase (NADH)
   3 H+ + 3 NADH + Nitrite => H2O + 3 NAD+ + NH4OH  (cytosol)
   Genes: nirB and nirD

Genes: nirB, nirD, gdh, sirA

Subsystem: Nitrogen metabolism